Erysipelothrix_rhusiopathiae_SY1027_SEED_model (LuisSoares/MMinte): Lysine biosynthesis
Organism: Erysipelothrix rhusiopathiae SY1027
6 reactions and 4 genes.
The model file names no subsystems; reactions are grouped by the subsystem or pathway that their identifiers have in BiGG, VMH, KEGG or MetaCyc, so a group may be only a fragment of its pathway.

1. rxn03012, EC 3.5.99.-
   L-2-Amino-6-oxopimelate => H2O + H+ + tetrahydrodipicolinate  (cytosol_0)
   Genes: unknown gene

2. 2,3,4,5-Tetrahydrodipicolinate:NAD+ oxidoreductase, EC 1.3.1.26
   NAD + tetrahydrodipicolinate <=> NADH + H+ + Dihydrodipicolinate  (cytosol_0)
   Genes: RefSeq.1313290.3.CP005079.CDS.909801.910829.rev

3. 2,3,4,5-Tetrahydrodipicolinate:NADP+ oxidoreductase, EC 1.3.1.26
   NADP + tetrahydrodipicolinate <=> NADPH + H+ + Dihydrodipicolinate  (cytosol_0)
   Genes: RefSeq.1313290.3.CP005079.CDS.909801.910829.rev

4. UDP N acetylmuramoyl L alanyl D glutamate L meso 2 6 diaminoheptanedioate gamma ligase ADP forming, EC 6.3.2.13
   ATP + meso-2,6-Diaminopimelate + UDP-N-acetylmuramoyl-L-alanyl-D-glutamate => ADP + Phosphate + H+ + UDP-N-acetylmuramoyl-L-alanyl-D-gamma-glutamyl-meso-2-6-diaminopimelate  (cytosol_0)
   Genes: RefSeq.1313290.3.CP005079.CDS.550996.552462.rev

5. UDP N acetylmuramoyl L alanyl D glutamyl meso 2 6 diaminoheptanedioate D alanyl D alanine ligaseADP forming, EC 6.3.2.10, 6.3.2.15
   Ala-Ala + UDP-N-acetylmuramoyl-L-alanyl-D-gamma-glutamyl-meso-2-6-diaminopimelate + ATP => UDP-N-acetylmuramoyl-L-alanyl-D-glutamyl-6-carboxy-L-lysyl-D-alanyl- D-alanine + H+ + Phosphate + ADP  (cytosol_0)
   Genes: unknown gene

6. meso 2 6 diaminoheptanedioate carboxy lyase L lysine forming, EC 4.1.1.20
   H+ + meso-2,6-Diaminopimelate <=> CO2 + L-Lysine  (cytosol_0)
   Genes: fig|1313290.3.peg.1605 or RefSeq.1313290.3.CP005079.CDS.1543763.1544935.fwd